Cysteine and methionine metabolism in Vibrio cholerae O1 biovar El Tor str. N16961
Subsystem of KBase model GCF_000006745.1, a genome-scale metabolic model of Vibrio cholerae O1 biovar El Tor str. N16961. It holds 12 reactions and 14 genes.
The model file names no subsystems; reactions are grouped by the subsystem or pathway that their identifiers have in BiGG, VMH, KEGG or MetaCyc, so a group may be only a fragment of its pathway.

reaction | equation | compartment | EC | gene rule | PMID
acetyl-CoA:L-serine O-acetyltransferase | Acetyl-CoA + L-Serine -> CoA + O-Acetyl-L-serine | cytosol | 2.3.1.30 | VC2649 and VC0923 and VC0919 | -
O3-acetyl-L-serine:hydrogen-sulfide 2-amino-2-carboxyethyltransferase | H2S + O-Acetyl-L-serine -> Acetate + L-Cysteine | cytosol | 2.5.1.47, 2.5.1.65 | VC0968 or VC0537 | -
O-Acetyl-L-homoserine succinate-lyase (adding cysteine) | L-Cysteine + O-Acetyl-L-homoserine <-> Acetate + H+ + Cystathionine | cytosol | 2.5.1.48 | VC2683 | -
L-Cysteine hydrogen-sulfide-lyase (deaminating; pyruvate-forming) | H2O + L-Cysteine -> NH3 + Pyruvate + H+ + H2S | cytosol | 4.1.99.1, 4.4.1.1, 4.4.1.28 | VC1671 | -
Methylthioadenosine methylthioribohydrolase | H2O + 5-Methylthioadenosine <-> Adenine + 5-Methylthio-D-ribose | cytosol | 3.2.2.16, 3.2.2.9 | VC2379 | -
S-Adenosyl-L-homocysteine homocysteinylribohydrolase | H2O + S-Adenosyl-homocysteine <-> Adenine + S-Ribosylhomocysteine | cytosol | 3.2.2.9 | VC2379 | -
5-Methyltetrahydropteroyltri-L-glutamate:L-homocysteine S-methyltransferase | Homocysteine + 5-Methyltetrahydropteroyltri-L-glutamate <-> L-Methionine + Tetrahydropteroyltri-L-glutamate | cytosol | 2.1.1.14 | VC1704 | -
ATP:L-methionine S-adenosyltransferase | H2O + ATP + L-Methionine -> Phosphate + PPi + S-Adenosyl-L-methionine + H+ | cytosol | 2.5.1.6 | VC0472 | -
L-methionine:oxidized-thioredoxin S-oxidoreductase | H2O + L-Methionine + trdox <-> L-Methionine S-oxide + trdrd | cytosol | 1.8.4.13, 1.8.4.14 | VC2549 and VCA0615 | -
5-Methyltetrahydrofolate:L-homocysteine S-methyltransferase | Homocysteine + 5-Methyltetrahydrofolate <-> L-Methionine + Tetrahydrofolate | cytosol | 2.1.1.13 | VC0390 | -
Succinyl-CoA:L-homoserine O-succinyltransferase | Succinyl-CoA + L-Homoserine -> CoA + O-Succinyl-L-homoserine | cytosol | 2.3.1.46 | VC1611 | -
O-Succinyl-L-homoserine succinate-lyase (deaminating; 2-oxobutanoate-forming) | H2O + O-Succinyl-L-homoserine -> NH3 + Succinate + H+ + 2-Oxobutyrate | cytosol | 2.5.1.48, 4.3.1.- | VC2683 | -